# Cardiolipin Biosynthesis CL(i-12:0/i-15:0/18:2(9Z,11Z)/20:0) (PW412425)

Organism: Homo sapiens
Category: Metabolic

## Description
Cardiolipin (CL) is an important component of the inner mitochondrial membrane where it constitutes about 20% of the total lipid composition. It is essential for the optimal function of numerous enzymes that are involved in mitochondrial energy metabolism (Wikipedia). Cardiolipin biosynthesis occurs mainly in the mitochondria, but there also exists an alternative synthesis route for CDP-diacylglycerol that takes place in the endoplasmic reticulum. This second route may supplement this pathway. All membrane-localized enzymes are coloured dark green in the image. First, dihydroxyacetone phosphate (or glycerone phosphate) from glycolysis is used by the cytosolic enzyme glycerol-3-phosphate dehydrogenase [NAD(+)] to synthesize sn-glycerol 3-phosphate. Second, the mitochondrial outer membrane enzyme glycerol-3-phosphate acyltransferase esterifies an acyl-group to the sn-1 position of sn-glycerol 3-phosphate to form 1-acyl-sn-glycerol 3-phosphate (lysophosphatidic acid or LPA). Third, the enzyme 1-acyl-sn-glycerol-3-phosphate acyltransferase converts LPA into phosphatidic acid (PA or 1,2-diacyl-sn-glycerol 3-phosphate) by esterifying an acyl-group to the sn-2 position of the glycerol backbone. PA is then transferred to the inner mitochondrial membrane to continue cardiolipin synthesis. Fourth, magnesium-dependent phosphatidate cytidylyltransferase catalyzes the conversion of PA into CDP-diacylglycerol. Fifth, CDP-diacylglycerol--glycerol-3-phosphate 3-phosphatidyltransferase synthesizes phosphatidylglycerophosphate (PGP). Sixth, phosphatidylglycerophosphatase and protein-tyrosine phosphatase dephosphorylates PGP to form phosphatidylglycerol (PG). Last, cardiolipin synthase catalyzes the synthesis of cardiolipin by transferring a phosphatidyl group from a second CDP-diacylglycerol to PG. It requires a divalent metal cation cofactor.

## Reactions among these elements
1. Dihydroxyacetone phosphate + NADH => Glycerol 3-phosphate + NAD; enzyme: Glycerol-3-phosphate dehydrogenase [NAD(+)], cytoplasmic (GPD1)
2. Isododecanoyl-CoA + Glycerol 3-phosphate => Coenzyme A + LysoPA(i-12:0/0:0); enzyme: Glycerol-3-phosphate acyltransferase (GPAM)
3. LysoPA(i-12:0/0:0) + Isopentadecanoyl-CoA => PA(i-12:0/i-15:0) + Coenzyme A; enzyme: 1-Acyl-sn-glycerol-3-phosphate acyltransferase epsilon (AGPAT5)
4. Cytidine triphosphate + PA(i-12:0/i-15:0) => Pyrophosphate + CDP-DG(i-12:0/i-15:0); enzyme: Phosphatidate cytidylyltransferase 2 (CDS2)
5. CDP-DG(i-12:0/i-15:0) + Glycerol 3-phosphate => PGP(i-12:0/i-15:0) + Cytidine monophosphate; enzyme: CDP-diacylglycerol--glycerol-3-phosphate 3-phosphatidyltransferase, mitochondrial (PGS1)

## Proteins
Glycerol-3-phosphate dehydrogenase [NAD(+)], cytoplasmic (GPD1, P21695); 1-Acyl-sn-glycerol-3-phosphate acyltransferase epsilon (AGPAT5, Q9NUQ2); Phosphatidate cytidylyltransferase 2 (CDS2, O95674); CDP-diacylglycerol--glycerol-3-phosphate 3-phosphatidyltransferase, mitochondrial (PGS1, Q32NB8); Phosphatidylglycerophosphatase and protein-tyrosine phosphatase 1 (PTPMT1, Q8WUK0); Cardiolipin synthase (CRLS1, Q9UJA2); Glycerol-3-phosphate acyltransferase

## Genes in the diagram
GPAM

## Metabolites
CDP-DG(i-12:0/i-15:0); Coenzyme A; Cytidine monophosphate; Cytidine triphosphate; Dihydroxyacetone phosphate; Glycerol 3-phosphate; Hydrogen Ion; Isododecanoyl-CoA; Isopentadecanoyl-CoA; LysoPA(i-12:0/0:0); NAD; NADH; PA(i-12:0/i-15:0); PG(16:0/16:0); PGP(i-12:0/i-15:0); Phosphate; Pyrophosphate; Water

## References
PMID 16678169, PMID 21173190, PMID 22409430, PMID 16460752